GCA_010669225.1 (dienerlab/2026_strain_course): L-alanine biosynthesis I
Organism: an organism or community that the file does not name
3 reactions and 1 gene.

reaction | equation | compartment | EC | gene rule | PMID
rxn00806_c0: L-Leucine:2-oxoglutarate aminotransferase | 2-Oxoglutarate + L-Leucine <-> L-Glutamate + 4MOP | cytosol | 2.6.1.42 | CP048627_1_601 | -
rxn00903_c0: L-Valine:2-oxoglutarate aminotransferase | 2-Oxoglutarate + L-Valine <-> L-Glutamate + 3-Methyl-2-oxobutanoate | cytosol | 2.6.1.42 | CP048627_1_601 | -
rxn01575_c0: L-Isoleucine:2-oxoglutarate aminotransferase | 2-Oxoglutarate + L-Isoleucine <-> L-Glutamate + 3MOP | cytosol | 2.6.1.42 | CP048627_1_601 | -